392828.3 (emmamglass/ProbioticsAndWomensHealth): Chloroalkane and chloroalkene degradation
Organism: Actinomadura chibensis
9 reactions and 33 genes.
The model file names no subsystems; reactions are grouped by the subsystem or pathway that their identifiers have in BiGG, VMH, KEGG or MetaCyc, so a group may be only a fragment of its pathway.
Identifiers like nml:Namu_1348 are KEGG genes, often of other species, which seem to stand in for this genome's matching genes.

- 2-Chloroethanal + H2O + NAD ⇌ Chloroacetic acid + NADH + 2 H+ in the cytosol. Chloroacetaldehyde:NAD+ oxidoreductase (EC 1.2.1.-, 1.2.1.3), encoded by nml:Namu_1348 or tfu:Tfu_0744 or actw:F7P10_05025 or rop:ROP_pROB01-04030 or mll:B1R94_21535 or mtua:CSH63_13345 or roa:Pd630_LPD04390 or mva:Mvan_0904 or actw:F7P10_25560 or amyc:CU254_22060 or abai:IMCC26256_111342.
- cis-1,3-Dichloropropene + H2O ⇌ H+ + Cl- + cis-3-Chloro-2-propene-1-ol in the cytosol. cis-1,3-Dichloropropene chlorohydrolase (EC 3.8.1.5), encoded by pact:CA264_05120 or msd:MYSTI_07500 or mrm:A7982_13493 or labr:CHH27_15495.
- Dutch liquid + H2O ⇌ 2-Chloroethanol + H+ + Cl- in the cytosol. 1,2-Dichloroethane halidohydrolase (EC 3.8.1.5), encoded by pact:CA264_05120 or msd:MYSTI_07500 or mrm:A7982_13493 or labr:CHH27_15495.
- trans-1,3-Dichloropropene + H2O ⇌ trans-3-Chloro-2-propene-1-ol + H+ + Cl- in the cytosol. trans-1,3-Dichloropropene chlorohydrolase (EC 3.8.1.5), encoded by pact:CA264_05120 or msd:MYSTI_07500 or mrm:A7982_13493 or labr:CHH27_15495.
- cis-3-Chloro-2-propene-1-ol + NAD ⇌ NADH + H+ + cis-3-Chloroallyl aldehyde in the cytosol. cis-3-Chloro-2-propene-1-ol:NAD+ oxidoreductase (EC 1.1.1.1), encoded by mkn:MKAN_07995 or bts:Btus_1061 or rpc:RPC_2974 or msm:MSMEG_6616 or tcu:Tcur_2022 or btk:BT9727_0165 or snz:DC008_30700 or sct:SCAT_2371 or snz:DC008_00430 or hma:pNG7278 or hma:pNG7103 or amyc:CU254_22055 or rpb:RPB_1148 or bul:BW21_1944.
- cis-3-Chloroallyl aldehyde + H2O → cis-3-Chloroacrylic acid + 3 H+ in the cytosol. rxn06890 (EC 1.2.1.3), encoded by nml:Namu_1348 or tfu:Tfu_0744 or actw:F7P10_05025 or rop:ROP_pROB01-04030 or mll:B1R94_21535 or mtua:CSH63_13345 or roa:Pd630_LPD04390 or mva:Mvan_0904 or actw:F7P10_25560 or amyc:CU254_22060 or abai:IMCC26256_111342.
- Ethyne + H2O + ATP + H+ + Reducedferredoxin ⇌ Ethylene + ADP + Phosphate + Oxidizedferredoxin in the cytosol. Reduced Ferredoxin:Acetylene Oxidoreductase (Atp-Hydrolysing) (EC 1.18.6.1), encoded by rcp:RCAP_rcc02236 or dku:Desku_2205.
- 1,2-Ethanediol → Ethylene oxide + H2O in the cytosol. ethylene oxide hydrolase (EC 3.3.2.10), encoded by tbh:Tbon_07320.
- H2O + NAD + Formaldehyde ⇌ NADH + Formate + 2 H+ in the cytosol. Formaldehyde dehydrogenase (EC 1.2.1.46), encoded by actw:F7P10_09585.